Alanine and aspartate metabolism in an organism or community that the file does not name
Subsystem of Tepidimicrobiaceae_MAG_04_testmultiplegenomes (TheMEMOLab/SalmonMicrobialGenomeAtlas_SMGA), a genome-scale metabolic model of an organism or community that the file does not name. It holds 6 reactions and 11 genes.

1. Alanine Racemase (ALAR), EC 5.1.1.1
   L-alanine ⇌ D-alanine  (cytosol)
   Genes: Tepidimicrobiaceae_MAG_04__testmultiplegenomes.RAST.CDS.1022 or Tepidimicrobiaceae_MAG_04__testmultiplegenomes.RAST.CDS.346

2. D-alanine--D-alanine ligase (EC 6.3.2.4) (ALAALA)
   2 D-alanine + ATP → ADP + D-Alanyl-D-alanine + H+ + phosphate  (cytosol)
   Genes: Tepidimicrobiaceae_MAG_04__testmultiplegenomes.RAST.CDS.1688 or Tepidimicrobiaceae_MAG_04__testmultiplegenomes.RAST.CDS.1703

3. aspartase racemase (ASPR), EC 5.1.1.13
   D-aspartate ⇌ L-aspartate  (cytosol)
   Genes: Tepidimicrobiaceae_MAG_04__testmultiplegenomes.RAST.CDS.346

4. asparagine synthetase (ASNS2), EC 6.3.1.1, 6.3.5.4
   L-aspartate + ATP + Ammonium → AMP + L-asparagine + H+ + Diphosphate  (cytosol)
   Genes: Tepidimicrobiaceae_MAG_04__testmultiplegenomes.RAST.CDS.476

5. L-Asparagine Amidohydrolase / Cyanoamino Acid Metabolism / Nitrogen Metabolism Ec:3.5.1.1 Ec:3.5.1.38 (r0127)
   L-asparagine + H2O → L-aspartate + Ammonium  (cytosol)
   Genes: Tepidimicrobiaceae_MAG_04__testmultiplegenomes.RAST.CDS.1847

6. Aspartate Transaminase (ASPTA), EC 2.6.1.1
   2-Oxoglutarate + L-aspartate ⇌ L-glutamate + Oxaloacetate  (cytosol)
   Genes: Tepidimicrobiaceae_MAG_04__testmultiplegenomes.RAST.CDS.2054 or Tepidimicrobiaceae_MAG_04__testmultiplegenomes.RAST.CDS.1969 or (Tepidimicrobiaceae_MAG_04__testmultiplegenomes.RAST.CDS.407 or Tepidimicrobiaceae_MAG_04__testmultiplegenomes.RAST.CDS.1979 or Tepidimicrobiaceae_MAG_04__testmultiplegenomes.RAST.CDS.522)

Genes: Tepidimicrobiaceae_MAG_04__testmultiplegenomes.RAST.CDS.1688, Tepidimicrobiaceae_MAG_04__testmultiplegenomes.RAST.CDS.1703, Tepidimicrobiaceae_MAG_04__testmultiplegenomes.RAST.CDS.1022, Tepidimicrobiaceae_MAG_04__testmultiplegenomes.RAST.CDS.346, Tepidimicrobiaceae_MAG_04__testmultiplegenomes.RAST.CDS.476, Tepidimicrobiaceae_MAG_04__testmultiplegenomes.RAST.CDS.2054, Tepidimicrobiaceae_MAG_04__testmultiplegenomes.RAST.CDS.1969, Tepidimicrobiaceae_MAG_04__testmultiplegenomes.RAST.CDS.407, Tepidimicrobiaceae_MAG_04__testmultiplegenomes.RAST.CDS.1979, Tepidimicrobiaceae_MAG_04__testmultiplegenomes.RAST.CDS.522, Tepidimicrobiaceae_MAG_04__testmultiplegenomes.RAST.CDS.1847